output_orthofinder_from_IAI1 (PaulineGHG/aucomana): tRNA charging
Organism: an organism or community that the file does not name
20 reactions and 23 genes.

- a tRNAArg + L-arginine + ATP → an L-arginyl-[tRNAArg] + diphosphate + AMP in the cytosol. arginyl-tRNA synthetase, encoded by c2291.
- tRNAAsn + ATP + L-asparagine → an L-asparaginyl-[tRNAAsn] + diphosphate + AMP in the cytosol. asparaginyl tRNA synthetase, encoded by c1072.
- ATP + tRNAasp + L-aspartate → an L-aspartyl-[tRNAasp] + diphosphate + AMP in the cytosol. aspartyl-tRNA synthetase, encoded by c2280.
- a tRNACys + ATP + L-cysteine → an L-cysteinyl-[tRNACys] + diphosphate + AMP in the cytosol. cysteinyl-tRNA synthetase, encoded by c0642.
- ATP + a tRNAglu + L-glutamate → an L-glutamyl-[tRNAGlu] + diphosphate + AMP in the cytosol. glutamyl-tRNA synthetase, encoded by (c0766) or (c2936).
- a tRNAGln + ATP + L-glutamine → an L-glutaminyl-[tRNAGln] + diphosphate + AMP in the cytosol. glutamyl-tRNA synthetase, encoded by c0766.
- a tRNAGly + glycine + ATP → a glycyl-[tRNAGly] + diphosphate + AMP in the cytosol. glycine tRNA synthetase, encoded by (c4378) or (c4379).
- a tRNAHis + ATP + L-histidine → an L-histidyl-[tRNAHis] + diphosphate + AMP in the cytosol. histidyl tRNA synthetase, encoded by c3036.
- a tRNAIle + L-isoleucine + ATP → an L-isoleucyl-[tRNAIle] + diphosphate + AMP in the cytosol. isoleucyl-tRNA synthetase, encoded by (c0226) or (c0030).
- a tRNALeu + ATP + L-leucine → an L-leucyl-[tRNALeu] + diphosphate + AMP in the cytosol. leucyl-tRNA synthetase, encoded by c0733.
- L-lysine + ATP + a tRNALys → an L-lysyl-[tRNALys] + diphosphate + AMP in the cytosol. lysyl-tRNA synthetase, encoded by (c3469) or (c5138) or (c5243).
- elongator tRNAMet + ATP + L-methionine → an L-methionyl-[elongator tRNAMet] + diphosphate + AMP in the cytosol. methionyl-tRNA synthetase, encoded by c2642.
- ATP + a tRNAPhe + L-phenylalanine → an L-phenylalanyl-[tRNAPhe] + diphosphate + AMP in the cytosol. phenylalanine tRNA synthetase, encoded by c2112.
- a tRNAPro + L-proline + ATP → an L-prolyl-[tRNAPro] + diphosphate + AMP in the cytosol. prolyl-tRNA synthetase, encoded by c0235.
- initiator tRNAMet + L-methionine + ATP → an L-methionyl-[initiator tRNAMet] + diphosphate + AMP in the cytosol. methionyl-tRNA synthetase, encoded by c2642.
- a tRNAser + L-serine + ATP → an L-seryl-[tRNAser] + diphosphate + AMP in the cytosol. seryl-tRNA synthetase, also charges selenocysteinyl-tRNA with serine, encoded by c1030.
- a tRNAThr + L-threonine + ATP → an L-threonyl-[tRNAThr] + diphosphate + AMP in the cytosol. threonyl-tRNA synthetase, encoded by c2116.
- a tRNATrp + ATP + L-tryptophan → AMP + diphosphate + an L-tryptophanyl-[tRNATrp] in the cytosol. tryptophanyl-tRNA synthetase, encoded by c4154.
- a tRNATyr + L-tyrosine + ATP → an L-tyrosyl-[tRNATyr] + diphosphate + AMP in the cytosol. tyrosyl-tRNA synthetase, encoded by c2029.
- a tRNAVal + L-valine + ATP → an L-valyl-[tRNAVal] + diphosphate + AMP in the cytosol. valyl-tRNA synthetase, encoded by c5358.